Galactose metabolism in Streptococcus pyogenes Alab49
Subsystem of 487215.4 (emmamglass/PATHGENN), a genome-scale metabolic model of Streptococcus pyogenes Alab49. It holds 16 reactions and 32 genes.
The model file names no subsystems; reactions are grouped by the subsystem or pathway that their identifiers have in BiGG, VMH, KEGG or MetaCyc, so a group may be only a fragment of its pathway.
The model names genes by KEGG entries, such as eft:M395_00605. These are probably homologs, not this organism's own genes.

reaction | equation | compartment | EC | gene rule | PMID
Protein-N(pai)-phosphohistidine:sugar N(pai)-phosphotransferase | beta-Lactose + Protein N-pros-phosphohistidine <-> Lactose-6-phosphate + Protein histidine | cytosol | 2.7.1.69 | eft:M395_00605 or stz:SPYALAB49_001623 or smu:SMU_1492 or stz:SPYALAB49_001622 or ssch:LH95_06740 or sha:SH0846 or erm:EYR00_14535 | -
Lactose 6-phosphate 6-phosphogalactohydrolase | H2O + Lactose-6-phosphate <-> beta-D-Glucose + 6-Phospho-D-galactose | cytosol | 3.2.1.85 | stz:SPYALAB49_001621 | -
D-Galactose 6-phosphate ketol-isomerase | 6-Phospho-D-galactose <-> D-Tagatose 6-phosphate | cytosol | 5.3.1.26 | spa:M6_Spy1447 or stz:SPYALAB49_001627 or stz:SPYALAB49_001626 or stz:SPYALAB49_001442 | -
ATP:D-tagatose-6-phosphate 1-phosphotransferase | ATP + D-Tagatose 6-phosphate <-> D-Tagatose 1,6-biphosphate + ADP + H+ | cytosol | 2.7.1.11, 2.7.1.144, 2.7.1.56 | soz:Spy49_1323c or spm:spyM18_1989 or spm:spyM18_1231 | -
D-Tagatose 1,6-Bisphosphate D-Glyceraldehyde-3-Phosphate-Lyase (Glycerone-Phosphate-Forming) | D-Tagatose 1,6-biphosphate <-> Glycerone-phosphate + Glyceraldehyde3-phosphate | cytosol | 4.1.2.40 | sus:Acid_1436 or spy:SPy_1704 or stz:SPYALAB49_001624 | -
CTP:D-Tagatose 6-phosphate 1-phosphotransferase | CTP + D-Tagatose 6-phosphate <-> H+ + CDP + D-Tagatose 1,6-biphosphate | cytosol | 2.7.1.11 | spm:spyM18_1231 | -
ITP:D-Tagatose 6-phosphate 1-phosphotransferase | ITP + D-Tagatose 6-phosphate <-> H+ + IDP + D-Tagatose 1,6-biphosphate | cytosol | 2.7.1.11 | spm:spyM18_1231 | -
UTP:D-Tagatose 6-phosphate 1-phosphotransferase | UTP + D-Tagatose 6-phosphate <-> UDP + H+ + D-Tagatose 1,6-biphosphate | cytosol | 2.7.1.11 | spm:spyM18_1231 | -
Protein-N(pai)-phosphohistidine:N-Acetyl-D-galactosamine N(pai)-phosphotransferase | N-Acetyl-beta-D-galactosamine + Protein N-pros-phosphohistidine <-> N-Acetyl-D-galactosamine 6-phosphate + Protein histidine | cytosol | 2.7.1.69 | spb:M28_Spy0498 or spj:MGAS2096_Spy0533 or stz:SPYALAB49_000552 or stz:SPYALAB49_000555 | -
Protein-N(Pai)-Phosphohistidine:D-Galactosamine N(Pai)-Phosphotransferase | D-Chondrosamine + Protein N-pros-phosphohistidine <-> D-Galactosamine 6-phosphate + Protein histidine | cytosol | 2.7.1.69 | ppe:PEPE_0171 or stz:SPYALAB49_000555 | -
Protein-N(pai)-phosphohistidine:sugar N(pai)-phosphotransferase | Dulcose + Protein N-pros-phosphohistidine <-> Galactitol 1-phosphate + Protein histidine | cytosol | 2.7.1.69 | mfun:GXM21_12430 or eri:EEI45_00935 or laca:LAC1533_1953 | -
Lactose galactohydrolase | H2O + beta-Lactose <-> beta D-Galactose + ALPHA-D-GLUCOSE | cytosol | 3.2.1.108 | stg:MGAS15252_1189 or spg:SpyM3_1285 | -
Sucrose Alpha-Glucohydrolase | H2O + Sucrose <-> D-Fructose + ALPHA-D-GLUCOSE | cytosol | 3.2.1.10, 3.2.1.20, 3.2.1.26 | stz:SPYALAB49_001533 or tur:AT726_07565 or kpj:N559_3834 | -
Stachyose Fructohydrolase | Stachyose + H2O <-> Manninotriose + D-Fructose | cytosol | 3.2.1.26 | stz:SPYALAB49_001533 or kpj:N559_3834 | -
Raffinose Fructohydrolase | Melitose + H2O <-> Melibiose + D-Fructose | cytosol | 3.2.1.26 | stz:SPYALAB49_001533 or kpj:N559_3834 | -
UDPglucose:alpha-D-galactose-1-phosphate uridylyltransferase | D-Galactose 1-phosphate + UDP-glucose <-> UDP-galactose + Glucose-1-phosphate | cytosol | 2.7.7.12 | efc:EFAU004_01743 | -